Alanine and Aspartate Metabolism in an organism or community that the file does not name
Subsystem of bg11-EX_photon_e:478.046-control_7h_30Context_Model (extrevaro/e-merlin), a genome-scale metabolic model of an organism or community that the file does not name. It holds 4 reactions and 5 genes.
The model file names no subsystems; reactions are grouped by the subsystem or pathway that their identifiers have in BiGG, VMH, KEGG or MetaCyc, so a group may be only a fragment of its pathway.

1. Alanine racemase (ALAR), EC 5.1.1.1
   L-Alanine <=> D-Alanine  (cytosol)
   Genes: SGL_RS15085

2. L-asparaginase (ASNN), EC 3.5.1.1, 3.5.1.38, 3.5.5.4
   H2O + L-Asparagine => L-Aspartate + Ammonium  (cytosol)
   Genes: SGL_RS11775 or SGL_RS15655

3. Asparagine synthase (glutamine-hydrolysing) (ASNS1), EC 6.3.5.4
   H2O + ATP C10H12N5O13P3 + L-Aspartate + L-Glutamine => H+ + Diphosphate + L-Glutamate + AMP C10H12N5O7P + L-Asparagine  (cytosol)

4. Aspartate transaminase (ASPTA), EC 2.6.1.1
   L-Aspartate + 2-Oxoglutarate <=> L-Glutamate + Oxaloacetate  (cytosol)
   Genes: SGL_RS13785 or SGL_RS16530

Genes: SGL_RS11775, SGL_RS15655, SGL_RS15085, SGL_RS13785, SGL_RS16530